One subsystem of all_models_refined (auz107/DS_Lab), a genome-scale metabolic model of Chlamydomonas reinhardtii: 113 reactions and 60 genes.

1. 1-Aminocyclopropane-1-carboxylate transport, mitochondria
   1-Aminocyclopropane-1-carboxylate [cytosol] <-> 1-Aminocyclopropane-1-carboxylate [mitochondrion]

2. 2,3-Dihydroxy-3-methylbutanoate transport, mitochondria
   (R)-2,3-Dihydroxy-3-methylbutanoate [cytosol] <-> (R)-2,3-Dihydroxy-3-methylbutanoate [mitochondrion]

3. 2-Dehydropantoate transport, mitochondria
   2-Dehydropantoate [cytosol] <-> 2-Dehydropantoate [mitochondrion]

4. glycerate transport, mitochondria
   D-Glycerate 2-phosphate [cytosol] <-> D-Glycerate 2-phosphate [mitochondrion]

5. 3-(4-hydroxyphenyl)pyruvate mitochondrial transport via proton symport
   3-(4-Hydroxyphenyl)pyruvate [cytosol] + H+ [cytosol] <-> 3-(4-Hydroxyphenyl)pyruvate [mitochondrion] + H+ [mitochondrion]

6. 3-Methyl-2-oxopentanoate transport, diffusion, mitochondria
   (S)-3-Methyl-2-oxopentanoate [cytosol] <-> (S)-3-Methyl-2-oxopentanoate [mitochondrion]

7. 4-aminobutanoate transport via diffusion, mitochondria
   4-Aminobutanoate [cytosol] <-> 4-Aminobutanoate [mitochondrion]

8. Gamma-aminobutyric acid permease, mitochondrial
   4-Aminobutanoate [cytosol] + H+ [cytosol] -> 4-Aminobutanoate [mitochondrion] + H+ [mitochondrion]
   Genes: CRv4_Au5.s4.g11803.t1

9. 4-Methyl-2-oxopentanoate transport via diffusion, mitochondria
   4-Methyl-2-oxopentanoate [cytosol] <-> 4-Methyl-2-oxopentanoate [mitochondrion]

10. 5-Formyltetrahydrofolate uptake carrier, mitochondria
   5-Formyltetrahydrofolate [cytosol] + H+ [cytosol] <-> 5-Formyltetrahydrofolate [mitochondrion] + H+ [mitochondrion]
   Genes: CRv4_Au5.s1.g1126.t1

11. 5-Methylthioadenosine transport via diffusion, mitochondria
   5-Methylthioadenosine [cytosol] <-> 5-Methylthioadenosine [mitochondrion]

12. Acetoacetate transport via diffusion, mitochondria
   Acetoacetate [cytosol] <-> Acetoacetate [mitochondrion]

13. Acetyl-CoA:CoA antiporter, mitochondrial
   Acetyl-CoA [cytosol] + CoA [mitochondrion] <-> Acetyl-CoA [mitochondrion] + CoA [cytosol]
   Genes: CRv4_Au5.s7.g14228.t1

14. efflux pump for O-acetylserine, mitochondria
   O-Acetyl-L-serine [mitochondrion] -> O-Acetyl-L-serine [cytosol]
   Genes: CRv4_Au5.s12.g3233.t1

15. acetate transport, mitochondrial
   Acetate [cytosol] <-> Acetate [mitochondrion]

16. Equilibrative nucleoside transporter, mitochondrial
   Adenosine [cytosol] <-> Adenosine [mitochondrion]
   Genes: CRv4_Au5.s1.g2400.t1

17. beta-alanine transport, mitochondria
   beta-Alanine [cytosol] <-> beta-Alanine [mitochondrion]

18. Neutral amino acid transporter (ala-L), mitochondrial
   L-Alanine [cytosol] + Sodium [cytosol] <-> L-Alanine [mitochondrion] + Sodium [mitochondrion]
   Genes: CRv4_Au5.s2.g9042.t1

19. Amino acid transporter (ala-L), mitochondrial
   L-Alanine [cytosol] + H+ [cytosol] <-> L-Alanine [mitochondrion] + H+ [mitochondrion]
   Genes: CRv4_Au5.s1.g1788.t1 or CRv4_Au5.s7.g14019.t1

20. Allantoin permease, mitochondrial
   Allantoin [cytosol] + H+ [cytosol] <-> Allantoin [mitochondrion] + 2 H+ [mitochondrion]
   Genes: CRv4_Au5.s2.g9288.t1

21. allantoate transport via diffusion, mitochondria
   Allantoate [cytosol] <-> Allantoate [mitochondrion]

22. S-Adenosylmethioninamine transport via diffusion, mitochondria
   S-Adenosylmethioninamine [cytosol] <-> S-Adenosylmethioninamine [mitochondrion]

23. S-Adenosyl-L-methionine reversible transport, mitochondrial
   S-Adenosyl-L-homocysteine [cytosol] + S-Adenosyl-L-methionine [mitochondrion] <-> S-Adenosyl-L-homocysteine [mitochondrion] + S-Adenosyl-L-methionine [cytosol]
   Genes: CRv4_Au5.s6.g13125.t1

24. Asparagine/Na+ symporter, mitochondrial
   L-Asparagine [cytosol] + Sodium [cytosol] <-> L-Asparagine [mitochondrion] + H+ [mitochondrion] + Sodium [mitochondrion]
   Genes: CRv4_Au5.s2.g9042.t1

25. Asparagine/H+ symporter, mitochondrial
   L-Asparagine [cytosol] + H+ [cytosol] <-> L-Asparagine [mitochondrion] + 2 H+ [mitochondrion]
   Genes: CRv4_Au5.s13.g4507.t1

26. Aspartate:Na+ symporter, mitochondrial
   L-Aspartate [cytosol] + Sodium [cytosol] <-> L-Aspartate [mitochondrion] + Sodium [mitochondrion]
   Genes: CRv4_Au5.s10.g767.t1

27. Amino acid transporter (asp-L), mitochondrial
   L-Aspartate [cytosol] + H+ [cytosol] <-> L-Aspartate [mitochondrion] + H+ [mitochondrion]
   Genes: CRv4_Au5.s6.g12686.t1

28. ADP/ATP transporter, mitochondrial
   ADP [mitochondrion] + ATP [cytosol] + 3 H+ [mitochondrion] -> ADP [cytosol] + ATP [mitochondrion] + 3 H+ [cytosol]
   Genes: CRv4_Au5.s6.g13541.t1 or CRv4_Au5.s9.g15209.t1 or CRv4_Au5.s9.g15368.t1

29. citrulline transport via diffusion, mitochondria
   L-Citrulline [cytosol] <-> L-Citrulline [mitochondrion]

30. CO2 transport, mitochondrial
   CO2 [cytosol] <-> CO2 [mitochondrion]

31. CoA transporter
   CoA [cytosol] <-> CoA [mitochondrion]

32. Deoxynucleotide carrier (datp), mitochondrial
   dADP [cytosol] + dATP [mitochondrion] <-> dADP [mitochondrion] + dATP [cytosol]
   Genes: CRv4_Au5.s19.g8092.t1

33. Deoxynucleotide carrier (dctp), mitochondrial
   dCDP [cytosol] + dCTP [mitochondrion] <-> dCDP [mitochondrion] + dCTP [cytosol]
   Genes: CRv4_Au5.s19.g8092.t1

34. Deoxynucleotide carrier (dgtp), mitochondrial
   dGDP [cytosol] + dGTP [mitochondrion] <-> dGDP [mitochondrion] + dGTP [cytosol] + H+ [mitochondrion]
   Genes: CRv4_Au5.s19.g8092.t1

35. (S)-Dihydroorotate transport via diffusion, mitochondria
   (S)-Dihydroorotate [cytosol] <-> (S)-Dihydroorotate [mitochondrion] + H+ [mitochondrion]

36. D-lactate transport, mitochondrial
   H+ [cytosol] + D-Lactate [cytosol] <-> H+ [mitochondrion] + D-Lactate [mitochondrion]

37. Deoxynucleotide carrier (dttp), mitochondrial
   dTDP [cytosol] + dTTP [mitochondrion] <-> dTDP [mitochondrion] + dTTP [cytosol]
   Genes: CRv4_Au5.s19.g8092.t1

38. ethanol transport to mitochondria (diffusion)
   Ethanol [cytosol] <-> Ethanol [mitochondrion]

39. butanoyl-CoA transport (mitochondria)
   Butanoyl-CoA [cytosol] <-> Butanoyl-CoA [mitochondrion]

40. FADH2 transport, mitochondria
   FADH2 [cytosol] <-> FADH2 [mitochondrion]

41. FAD transport by free diffusion, mitochondria
   FAD [cytosol] <-> FAD [mitochondrion]

42. formate transport out via proton symport, mitochondrial
   Formate [mitochondrion] + H+ [mitochondrion] -> Formate [cytosol] + H+ [cytosol]
   Genes: CRv4_Au5.s1.g1213.t1 or CRv4_Au5.s3.g11354.t1 or CRv4_Au5.s7.g14150.t1

43. farnesyl pyrophosphate transport, mitochondria
   trans,trans-Farnesyl diphosphate [cytosol] <-> trans,trans-Farnesyl diphosphate [mitochondrion]

44. Vacuolar amino acid transporter (gln-L), mitochondrial
   L-Glutamine [cytosol] + H+ [cytosol] -> L-Glutamine [mitochondrion] + H+ [mitochondrion]
   Genes: CRv4_Au5.s13.g4507.t1

45. glycolate transport, mitochondria
   Glycolate [cytosol] <-> Glycolate [mitochondrion]

46. Neutral amino acid transporter (gly), mitochondrial
   Glycine [cytosol] + Sodium [cytosol] <-> Glycine [mitochondrion] + Sodium [mitochondrion]
   Genes: CRv4_Au5.s2.g9042.t1

47. Amino acid transporter (gly), mitochondrial
   Glycine [cytosol] + H+ [cytosol] <-> Glycine [mitochondrion] + H+ [mitochondrion]
   Genes: CRv4_Au5.s1.g1788.t1 or CRv4_Au5.s7.g14019.t1

48. GMP transport, mitochondria
   GMP [cytosol] <-> GMP [mitochondrion] + H+ [mitochondrion]

49. hydrogen peroxide transport via diffusion, mitochondria
   Hydrogen peroxide [cytosol] <-> Hydrogen peroxide [mitochondrion]

50. H2O transport, mitochondrial
   H2O [cytosol] <-> H2O [mitochondrion]
   Genes: CRv4_Au5.s12.g4049.t1 or CRv4_Au5.s17.g7269.t1

51. hydrogen transport, mitochondria
   H2 [cytosol] <-> H2 [mitochondrion]

52. hco3 transport, mitochondria
   H+ [cytosol] + Bicarbonate [cytosol] -> H+ [mitochondrion] + Bicarbonate [mitochondrion]

53. homocysteine transport, mitochondria
   L-Homocysteine [cytosol] <-> L-Homocysteine [mitochondrion]

54. Hydroxymethylglutaryl-CoA reversible mitochondrial transport
   Hydroxymethylglutaryl-CoA [cytosol] <-> Hydroxymethylglutaryl-CoA [mitochondrion]

55. Vacuolar amino acid transporter (ile-L), mitochondrial
   H+ [cytosol] + L-Isoleucine [cytosol] <-> H+ [mitochondrion] + L-Isoleucine [mitochondrion]
   Genes: CRv4_Au5.s13.g4507.t1

56. Vacuolar amino acid transporter (leu-L), mitochondrial
   H+ [cytosol] + L-Leucine [cytosol] <-> H+ [mitochondrion] + L-Leucine [mitochondrion]
   Genes: CRv4_Au5.s13.g4507.t1

57. 5,10-Methenyltetrahydrofolate uptake carrier, mitochondria
   H+ [cytosol] + 5,10-Methenyltetrahydrofolate [cytosol] <-> H+ [mitochondrion] + 5,10-Methenyltetrahydrofolate [mitochondrion]
   Genes: CRv4_Au5.s1.g1126.t1

58. methionine transport, mitochondria
   L-Methionine [cytosol] <-> L-Methionine [mitochondrion]

59. 5,10-Methylenetetrahydrofolate uptake carrier, mitochondria
   H+ [cytosol] + 5,10-Methylenetetrahydrofolate [cytosol] <-> H+ [mitochondrion] + 5,10-Methylenetetrahydrofolate [mitochondrion]
   Genes: CRv4_Au5.s1.g1126.t1

60. Na+-translocating F-type ATPase, mitochondrial, EC 3.6.3.15, 3.6.3.7
   ATP [mitochondrion] + H2O [mitochondrion] + Sodium [mitochondrion] -> ADP [mitochondrion] + H+ [mitochondrion] + Sodium [cytosol] + Phosphate [mitochondrion]
   Genes: (CRv4_Au5.s17.g7007.t1 and CRv4_Au5.s10.g33.t1) or (CRv4_Au5.s17.g7007.t1 and CRv4_Au5.s2.g9136.t1)

61. Na+/H+ antiporter, mitochondrial
   H+ [mitochondrion] + Sodium [cytosol] <-> H+ [cytosol] + Sodium [mitochondrion]
   Genes: CRv4_Au5.s16.g6479.t1 or CRv4_Au5.s2.g9429.t1

62. Voltage-sensitive Na+ channel, mitochondrial
   Sodium [cytosol] <-> Sodium [mitochondrion]
   Genes: CRv4_Au5.s16.g6362.t1

63. nadh transport, mitochondrial
   NADH [cytosol] -> NADH [mitochondrion]

64. nad transport, mitochondrial
   NAD+ [cytosol] <-> NAD+ [mitochondrion]

65. ammonia transport, mitochondria
   H+ [cytosol] + Ammonium [cytosol] <-> H+ [mitochondrion] + Ammonium [mitochondrion]

66. O2 transport (diffusion)
   O2 [cytosol] <-> O2 [mitochondrion]

67. Dicarboxylate/tricarboxylate carrier (oaa:icit), mitochondrial
   Isocitrate [mitochondrion] + Oxaloacetate [cytosol] <-> Isocitrate [cytosol] + Oxaloacetate [mitochondrion]
   Genes: CRv4_Au5.s16.g6506.t1

68. Dicarboxylate/tricarboxylate carrier (akg:icit), mitochondrial
   2-Oxoglutarate [cytosol] + Isocitrate [mitochondrion] <-> 2-Oxoglutarate [mitochondrion] + Isocitrate [cytosol]
   Genes: CRv4_Au5.s16.g6506.t1

69. 2-oxoglutarate transport to mitochondriat by sodium-ion symport
   2-Oxoglutarate [cytosol] + Sodium [cytosol] <-> 2-Oxoglutarate [mitochondrion] + Sodium [mitochondrion]

70. Dicarboxylate/tricarboxylate carrier (akg:cit), mitochondrial
   2-Oxoglutarate [cytosol] + Citrate [mitochondrion] <-> 2-Oxoglutarate [mitochondrion] + Citrate [cytosol]
   Genes: CRv4_Au5.s16.g6506.t1

71. Dicarboxylate/tricarboxylate carrier (mal:akg), mitochondrial
   2-Oxoglutarate [mitochondrion] + L-Malate [cytosol] <-> 2-Oxoglutarate [cytosol] + L-Malate [mitochondrion]
   Genes: CRv4_Au5.s16.g6506.t1

72. Dicarboxylate/tricarboxylate carrier (oaa:akg), mitochondrial
   2-Oxoglutarate [mitochondrion] + Oxaloacetate [cytosol] <-> 2-Oxoglutarate [cytosol] + Oxaloacetate [mitochondrion]
   Genes: CRv4_Au5.s16.g6506.t1

73. Dicarboxylate/tricarboxylate carrier (mal:oaa), mitochondrial
   L-Malate [mitochondrion] + Oxaloacetate [cytosol] <-> L-Malate [cytosol] + Oxaloacetate [mitochondrion]
   Genes: CRv4_Au5.s16.g6506.t1

74. dicarboxylate transport, mitochondrial
   L-Malate [cytosol] + Succinate [mitochondrion] <-> L-Malate [mitochondrion] + Succinate [cytosol]

75. L-malate transport to mitochondria by sodium-ion symport
   L-Malate [cytosol] + Sodium [cytosol] <-> L-Malate [mitochondrion] + Sodium [mitochondrion]

76. Dicarboxylate/tricarboxylate carrier (mal:cit), mitochondrial
   Citrate [mitochondrion] + L-Malate [cytosol] <-> Citrate [cytosol] + L-Malate [mitochondrion]
   Genes: CRv4_Au5.s16.g6506.t1

77. Dicarboxylate/tricarboxylate carrier (cit:icit), mitochondrial
   Citrate [cytosol] + Isocitrate [mitochondrion] <-> Citrate [mitochondrion] + Isocitrate [cytosol]
   Genes: CRv4_Au5.s16.g6506.t1

78. Dicarboxylate/tricarboxylate carrier (oaa:cit), mitochondrial
   Citrate [mitochondrion] + Oxaloacetate [cytosol] <-> Citrate [cytosol] + Oxaloacetate [mitochondrion]
   Genes: CRv4_Au5.s16.g6506.t1

79. Dicarboxylate/tricarboxylate carrier (mal:icit), mitochondrial
   Isocitrate [mitochondrion] + L-Malate [cytosol] <-> Isocitrate [cytosol] + L-Malate [mitochondrion]
   Genes: CRv4_Au5.s16.g6506.t1

80. Succinate/fumarate antiporter, mitochondrial
   Fumarate [mitochondrion] + Succinate [cytosol] <-> Fumarate [cytosol] + Succinate [mitochondrion]
   Genes: CRv4_Au5.s6.g12602.t1

81. protoheme transport (mitochondria)
   Protoheme [cytosol] <-> Protoheme [mitochondrion]

82. Phosphate carrier, mitochondrial
   Phosphate [cytosol] <-> Phosphate [mitochondrion]
   Genes: CRv4_Au5.s3.g10596.t1

83. Pi:Na+ symporter, mitochondrial
   Sodium [cytosol] + Phosphate [cytosol] <-> Sodium [mitochondrion] + Phosphate [mitochondrion]
   Genes: CRv4_Au5.s1.g2299.t1 or CRv4_Au5.s12.g2868.t1 or CRv4_Au5.s12.g2906.t1 or CRv4_Au5.s2.g9693.t1 or CRv4_Au5.s2.g9695.t1 or CRv4_Au5.s26.g9996.t1 or CRv4_Au5.s26.g9997.t1

84. phosphate transport, mitochondrial
   H+ [cytosol] + Phosphate [cytosol] <-> H+ [mitochondrion] + Phosphate [mitochondrion]
   Genes: CRv4_Au5.s16.g6787.t1 or CRv4_Au5.s16.g6789.t1 or CRv4_Au5.s2.g8307.t1 or CRv4_Au5.s2.g9694.t1

85. palmitoyl-CoA transport (mitochondria)
   Palmitoyl-CoA (n-C16:0CoA) [mitochondrion] <-> Palmitoyl-CoA (n-C16:0CoA) [cytosol]

86. pantothentate transport, mitochondria
   (R)-Pantothenate [cytosol] <-> (R)-Pantothenate [mitochondrion]

87. propanoate transport, mitochondria
   Propionate (n-C3:0) [cytosol] <-> Propionate (n-C3:0) [mitochondrion]

88. propanoyl-CoA transport, mitochondria
   Propanoyl-CoA [cytosol] <-> Propanoyl-CoA [mitochondrion]

89. Proline/Na+ symporter, mitochondrial
   Sodium [cytosol] + L-Proline [cytosol] <-> Sodium [mitochondrion] + L-Proline [mitochondrion]
   Genes: CRv4_Au5.s2.g9042.t1 or CRv4_Au5.s6.g12862.t1

90. Proline/H+ symporter, mitochondrial
   H+ [cytosol] + L-Proline [cytosol] <-> H+ [mitochondrion] + L-Proline [mitochondrion]
   Genes: CRv4_Au5.s2.g9042.t1 or CRv4_Au5.s6.g12862.t1

91. putrecine:proton symporter (irreversible), mitochondria
   H+ [cytosol] + Putrescine [cytosol] -> H+ [mitochondrion] + Putrescine [mitochondrion]
   Genes: CRv4_Au5.s6.g13244.t1

92. pyruvate transport by free diffusion, mitochondrial
   Pyruvate [cytosol] <-> Pyruvate [mitochondrion]

93. Selenite transport via diffusion, mitochondria
   Selenite [cytosol] <-> Selenite [mitochondrion]

94. Neutral amino acid transporter (ser-L), mitochondrial
   Sodium [cytosol] + L-Serine [cytosol] <-> Sodium [mitochondrion] + L-Serine [mitochondrion]
   Genes: CRv4_Au5.s2.g9042.t1

95. Amino acid transporter (ser-L), mitochondrial
   H+ [cytosol] + L-Serine [cytosol] <-> H+ [mitochondrion] + L-Serine [mitochondrion]
   Genes: CRv4_Au5.s1.g1788.t1 or CRv4_Au5.s7.g14019.t1

96. Sulfate:Na+ symporter, mitochondrial
   Sodium [cytosol] + Sulfate [cytosol] <-> Sodium [mitochondrion] + Sulfate [mitochondrion]
   Genes: CRv4_Au5.s10.g542.t1 or CRv4_Au5.s10.g542.t2 or CRv4_Au5.s12.g3125.t1

97. spermidine:proton symporter (irreversible), mitochondria
   H+ [cytosol] + Spermidine [cytosol] -> H+ [mitochondrion] + Spermidine [mitochondrion]
   Genes: CRv4_Au5.s6.g13244.t1

98. spermidine:proton antiporter (reversible), mitochondria
   H+ [mitochondrion] + Spermidine [cytosol] <-> H+ [cytosol] + Spermidine [mitochondrion]
   Genes: CRv4_Au5.s11.g2503.t1

99. Tetrahydrofolate uptake carrier, mitochondria
   H+ [cytosol] + 5,6,7,8-Tetrahydrofolate [cytosol] <-> H+ [mitochondrion] + 5,6,7,8-Tetrahydrofolate [mitochondrion]
   Genes: CRv4_Au5.s1.g1126.t1

100. Neutral amino acid transporter (thr-L), mitochondrial
   Sodium [cytosol] + L-Threonine [cytosol] <-> Sodium [mitochondrion] + L-Threonine [mitochondrion]
   Genes: CRv4_Au5.s2.g9042.t1

101. Amino acid transporter (thr-L), mitochondrial
   H+ [cytosol] + L-Threonine [cytosol] <-> H+ [mitochondrion] + L-Threonine [mitochondrion]
   Genes: CRv4_Au5.s1.g1788.t1 or CRv4_Au5.s7.g14019.t1

102. Thiosulfate porter, mitochondria, EC 3.6.3.25
   ATP [cytosol] + H2O [cytosol] + Thiosulfate [cytosol] -> ADP [cytosol] + H+ [cytosol] + Phosphate [cytosol] + Thiosulfate [mitochondrion]
   Genes: (CRv4_Au5.s6.g12536.t1 and CRv4_Au5.s7.g14404.t1) or (CRv4_Au5.s6.g12536.t1 and CRv4_Au5.s14.g5398.t1) or (CRv4_Au5.s6.g12536.t1 and CRv4_Au5.s6.g12873.t1)

103. Tyrosine permease, mitochondrial
   H+ [cytosol] + L-Tyrosine [cytosol] <-> H+ [mitochondrion] + L-Tyrosine [mitochondrion]
   Genes: CRv4_Au5.s13.g4507.t1

104. udp intracellular transport, mitochondria
   UDP [cytosol] <-> UDP [mitochondrion]

105. Urate permease, mitochondrial
   H+ [cytosol] + Urate [cytosol] <-> H+ [mitochondrion] + Urate [mitochondrion]
   Genes: CRv4_Au5.s10.g312.t1 or CRv4_Au5.s10.g313.t1 or CRv4_Au5.s10.g494.t1 or CRv4_Au5.s10.g498.t2

106. Urea active transporter, mitochondrial
   Sodium [cytosol] + Urea [cytosol] <-> Sodium [mitochondrion] + Urea [mitochondrion]
   Genes: CRv4_Au5.s17.g7115.t1 or CRv4_Au5.s8.g14669.t1 or CRv4_Au5.s8.g14670.t1

107. utp transport, mitochondria
   UTP [cytosol] <-> UTP [mitochondrion]

108. Amino acid transporter (val-L), mitochondrial
   H+ [cytosol] + L-Valine [cytosol] <-> H+ [mitochondrion] + L-Valine [mitochondrion]
   Genes: CRv4_Au5.s1.g1788.t1 or CRv4_Au5.s7.g14019.t1

109. arginine transport, mitochondria
   L-Arginine [cytosol] <-> L-Arginine [mitochondrion]

110. mitochondrial basic amino acid transporter, orn for arg-L
   L-Arginine [mitochondrion] + L-Ornithine [cytosol] <-> L-Arginine [cytosol] + L-Ornithine [mitochondrion]
   Genes: CRv4_Au5.s20.g8200.t1

111. Glutamate:gamma-aminobutyrate antiporter, mitochondrial irreversible
   4-Aminobutanoate [cytosol] + L-Glutamate [mitochondrion] -> 4-Aminobutanoate [mitochondrion] + L-Glutamate [cytosol]
   Genes: CRv4_Au5.s6.g13244.t1

112. Glutamate:Na+ symporter, mitochondrial
   L-Glutamate [cytosol] + Sodium [cytosol] <-> L-Glutamate [mitochondrion] + Sodium [mitochondrion]
   Genes: CRv4_Au5.s10.g767.t1

113. Amino acid transporter (glu-L), mitochondrial
   L-Glutamate [cytosol] + H+ [cytosol] <-> L-Glutamate [mitochondrion] + H+ [mitochondrion]
   Genes: CRv4_Au5.s6.g12686.t1

Subsystem: Transport, mitochondria